Citrate cycle (TCA cycle) in Mycolicibacterium flavescens
Subsystem of 1776.13 (emmamglass/ProbioticsAndWomensHealth), a genome-scale metabolic model of Mycolicibacterium flavescens. It holds 13 reactions and 26 genes.
The model file names no subsystems; reactions are grouped by the subsystem or pathway that their identifiers have in BiGG, VMH, KEGG or MetaCyc, so a group may be only a fragment of its pathway.
Identifiers like mphl:MPHLCCUG_02084 are KEGG genes, often of other species, which seem to stand in for this genome's matching genes.

1. Pyruvic Carboxylase, EC 6.4.1.1
   ATP + Pyruvate + H2CO3 -> Oxaloacetate + ADP + Phosphate + H+  (cytosol)
   Genes: mphl:MPHLCCUG_02084 or mft:XA26_23890

2. Malate Dehydrogenase (Nad), EC 1.1.1.299, 1.1.1.37
   NAD + L-Malate <-> NADH + Oxaloacetate + H+  (cytosol)
   Genes: myo:OEM_13040

3. Citrate Synthase, EC 2.3.3.1, 2.3.3.16, 2.3.3.3
   H2O + Acetyl-CoA + Oxaloacetate -> CoA + H+ + Citrate  (cytosol)
   Genes: mphl:MPHLCCUG_00807 or mphl:MPHLCCUG_00811 or msm:MSMEG_6647

4. Aconitate Hydratase, EC 4.2.1.3, 4.2.1.4
   Citrate <-> H2O + cis-Aconitate  (cytosol)
   Genes: mthn:4412656_02442

5. Aconitate Hydratase, Cytoplasmic, Putative / Citrate Hydro-Lyase/Aconitase, Putative, EC 4.2.1.3
   cis-Aconitate + H2O <-> Isocitrate  (cytosol)
   Genes: mthn:4412656_02442

6. Isocitrate:Nadp+ Oxidoreductase, EC 1.1.1.42
   NADP + Isocitrate <-> NADPH + H+ + Oxalosuccinate  (cytosol)
   Genes: msa:Mycsm_01187

7. IDH (ambiguous), EC 1.1.1.42, 4.1.1.-
   Oxalosuccinate + H+ -> CO2 + 2-Oxoglutarate  (cytosol)
   Genes: msa:Mycsm_01187

8. 2-Oxoglutarate Dehydrogenase E1 Component, Putative / Oxoglutarate Decarboxylase, Putative / Alpha-Ketoglutaric Dehydrogenase, Putative, EC 1.2.4.2
   2-Oxoglutarate + TPP + H+ -> 3-Carboxy-1-hydroxypropyl-ThPP + CO2  (cytosol)
   Genes: ksk:KSE_59230 or gob:Gobs_4170

9. 2-oxoglutarate dehydrogenase E1 component, putative / oxoglutarate decarboxylase, putative / alpha-ketoglutaric dehydrogenase, putative, EC 1.2.4.2
   Enzyme N6-(lipoyl)lysine + 3-Carboxy-1-hydroxypropyl-ThPP <-> S-Succinyldihydrolipoamide-E + TPP  (cytosol)
   Genes: ksk:KSE_59230 or gob:Gobs_4170

10. 2-oxoacid dehydrogenase family protein, EC 2.3.1.61
   Succinyl-CoA + Dihydrolipoamide-E <-> S-Succinyldihydrolipoamide-E + CoA  (cytosol)
   Genes: mmc:Mmcs_3313

11. Complex_II, EC 1.3.5.1
   Succinate + Q <-> Fumarate + QH2  (cytosol)
   Genes: mgo:AFA91_30455 or mrh:MycrhN_1469 or sutk:FG381_02715 or mrh:MycrhN_0502 or mdr:MDOR_00930 or mmc:Mmcs_1635 or ams:AMIS_73760 or caba:SBC2_75270 or mrh:MycrhN_0503 or psuu:Psuf_058730 or mphl:MPHLCCUG_01510 or mphl:MPHLCCUG_01511

12. Fumarate Hydratase, EC 4.2.1.2
   L-Malate <-> H2O + Fumarate  (cytosol)
   Genes: msa:Mycsm_05058

13. Succinate Thiokinase, EC 6.2.1.5
   ATP + CoA + Succinate <-> ADP + Phosphate + Succinyl-CoA  (cytosol)
   Genes: mrh:MycrhN_3316 or mdu:MDUV_52840

Genes: mphl:MPHLCCUG_02084, mft:XA26_23890, mgo:AFA91_30455, mrh:MycrhN_1469, sutk:FG381_02715, mrh:MycrhN_0502, mdr:MDOR_00930, mmc:Mmcs_1635, ams:AMIS_73760, caba:SBC2_75270, mrh:MycrhN_0503, psuu:Psuf_058730, mphl:MPHLCCUG_01510, mphl:MPHLCCUG_01511, ksk:KSE_59230, gob:Gobs_4170, msa:Mycsm_05058, myo:OEM_13040, mphl:MPHLCCUG_00807, mphl:MPHLCCUG_00811, msm:MSMEG_6647, mmc:Mmcs_3313, mrh:MycrhN_3316, mdu:MDUV_52840, mthn:4412656_02442, msa:Mycsm_01187